Transport plasma membrane in Komagataella pastoris
Subsystem of Pichia pastoris (Fxe/biomodels), a genome-scale metabolic model of Komagataella pastoris. It holds 3 reactions.

reaction | equation | compartment | EC | gene rule | PMID
r1339: Growth | Biomass [cytoplasm] => Biomass [extracellular] | several | - | - | -
r1340: Nitrate permease | Nitrate [extracellular] => Nitrate [cytoplasm] | several | - | - | -
r1341: (R)-Lactate permease | (R)-Lactate [extracellular] => (R)-Lactate [cytoplasm] | several | - | - | -